Inositol phosphate metabolism in Phaeobacter gallaeciensis (strain 2.10)
Subsystem of Path2Models BMID000000142247, a genome-scale metabolic model of Phaeobacter gallaeciensis (strain 2.10). It holds 12 reactions and 9 genes.
The model assigns no subsystems; reactions are grouped by the KEGG pathway of their KEGG reaction, so a group may be only a fragment of its pathway. Arrows are two-way because the pipeline did not curate directions.

1. D-glyceraldehyde-3-phosphate aldose-ketose-isomerase, EC 5.3.1.1
   glycerone phosphate <=> D-glyceraldehyde 3-phosphate  (intracellular)
   Genes: PGA2_c19490
   KEGG R01015

2. 1D-myo-Inositol 3-phosphate phosphohydrolase, EC 3.1.3.25
   H2O + 1D-myo-inositol 3-phosphate(2-) <=> myo-inositol + phosphate  (intracellular)
   Genes: PGA2_c11550 or PGA2_c31750
   KEGG R01187

3. myo-Inositol:NAD+ 2-oxidoreductase, EC 1.1.1.18
   H(+) + NADH(2-) + 2,4,6/3,5-pentahydroxycyclohexanone <=> myo-inositol + NAD(+)  (intracellular)
   Genes: PGA2_c06710
   KEGG R01183

4. 1D-myo-Inositol 4-phosphate phosphohydrolase, EC 3.1.3.25
   H2O + 1D-myo-inositol 4-phosphate(2-) <=> myo-inositol + phosphate  (intracellular)
   Genes: PGA2_c11550 or PGA2_c31750
   KEGG R01186

5. 1D-myo-Inositol 1-phosphate phosphohydrolase, EC 3.1.3.25
   H2O + 1D-myo-inositol 1-phosphate(2-) <=> myo-inositol + phosphate  (intracellular)
   Genes: PGA2_c11550 or PGA2_c31750
   KEGG R01185

6. 3-Oxopropanoate:NAD+ oxidoreductase (decarboxylating, CoA-acetylating), EC 1.2.1.-, 1.2.1.18, 1.2.1.27
   CoA + 3-oxopropanoate + NAD(+) <=> NADH(2-) + CO(2) + acetyl-CoA(4-)  (intracellular)
   Genes: PGA2_c17100
   KEGG R00705

7. 3-Oxopropanoate:NADP+ oxidoreductase (decarboxylating, CoA-acetylating), EC 1.2.1.-, 1.2.1.18
   CO(2) + acetyl-CoA(4-) + NADPH <=> CoA + 3-oxopropanoate + NADP(+)  (intracellular)
   Genes: PGA2_c17100
   KEGG R00706

8. D-chiro-inositol:NAD+ oxidoreductase, EC 1.1.1.18, 1.1.1.n6
   H(+) + NADH(2-) + 2D-2,3,5/4,6-pentahydroxycyclohexanone <=> 1D-chiro-inositol + NAD(+)  (intracellular)
   Genes: PGA2_c06710
   KEGG R09951

9. 2,4,6/3,5-Pentahydroxycyclohexanone hydro-lyase, EC 4.2.1.44
   H(+) + 3D-3,5/4-trihydroxycyclohexane-1,2-dione + H2O <=> 2,4,6/3,5-pentahydroxycyclohexanone  (intracellular)
   Genes: PGA2_c06770
   KEGG R02782

10. 3D-(3,5/4)-Trihydroxycyclohexane-1,2-dione acylhydrolase (decyclizing), EC 3.7.1.-, 3.7.1.n2
   H(+) + 3D-3,5/4-trihydroxycyclohexane-1,2-dione + H2O <=> H(+) + 5-deoxy-D-glucuronate  (intracellular)
   Genes: PGA2_c06750
   KEGG R08603

11. 5-Deoxy-glucuranate isomerase, EC 5.3.1.-, 5.3.1.n1
   5-dehydro-2-deoxy-D-gluconate <=> 5-deoxy-D-glucuronate  (intracellular)
   Genes: PGA2_c06730
   KEGG R08503

12. ATP:5-dehydro-2-deoxy-D-gluconate 6-phosphotransferase, EC 2.7.1.92
   H(+) + 6-phosphonato-5-dehydro-2-deoxy-D-gluconate(3-) + ADP <=> 5-dehydro-2-deoxy-D-gluconate + ATP  (intracellular)
   Genes: PGA2_c06740
   KEGG R05661